Oxidative phosphorylation in Homo sapiens
Subsystem of blankName (QuantitativeBiology/ai-hackathon-humangem), a genome-scale metabolic model of Homo sapiens. It holds 10 reactions and 106 genes.

1. diphosphate phosphohydrolase (MAR03975), EC 3.6.1.1
   H2O + PPi -> H+ + 2 Pi  (endoplasmic reticulum)
   Genes: LHPP or PPA2 or PRUNE1 or PPA1
   Evidence: PMID 10542310, 16300924

2. diphosphate phosphohydrolase (MAR03977), EC 3.6.1.1
   H2O + PPi -> H+ + 2 Pi  (cytosol)
   Genes: LHPP or PPA2 or PRUNE1 or PPA1
   Evidence: PMID 10542310, 16300924

3. diphosphate phosphohydrolase (MAR03979), EC 3.6.1.1
   H2O + PPi -> H+ + 2 Pi  (peroxisome)
   Genes: LHPP or PPA2 or PRUNE1 or PPA1
   Evidence: PMID 10542310, 16300924

4. MAR06911, EC 1.5.5.1
   FADH2 + ubiquinone <-> FAD + ubiquinol  (mitochondria)
   Genes: ETFA or ETFB or ETFDH or PRODH or PRODH2 or GPD2 or DHODH or CHDH
   Evidence: PMID 34428349

5. diphosphate phosphohydrolase (MAR06912), EC 3.6.1.1
   H2O + PPi -> H+ + 2 Pi  (mitochondria)
   Genes: LHPP or PPA2 or PRUNE1 or PPA1
   Evidence: PMID 10542310, 16300924

6. ATP phosphohydrolase (MAR06916), EC 3.6.1.3, 3.6.1.5, 3.6.3.1, 3.6.3.10, 3.6.3.14, 3.6.3.8, 3.6.3.9, 3.6.4.3, 3.6.4.4, 3.6.4.6, 3.6.4.12, 3.6.4.13
   ADP [mitochondria] + Pi [mitochondria] + 3 H+ [inner mitochondria] -> ATP [mitochondria] + 2 H+ [mitochondria] + H2O [mitochondria]
   Genes: ATP5F1D and ATP5F1B and ATP5PB and ATP5F1E and ATP5MC2 and ATP5F1A and ATP5MC3 and ATP5PF and ATP5MJ and ATP5MC1 and ATP5F1C and ATP5MG and ATP5PD and ATP5ME and ATP5MK and MT-ATP6 and MT-ATP8 and ATP5MF and ATP5PO and ATP5MGL and ATP5F1EP2
   Evidence: PMID 2687158

7. NADH:ubiquinone oxidoreductase (MAR06921), EC 1.6.5.3
   5 H+ [mitochondria] + NADH [mitochondria] + ubiquinone [mitochondria] -> NAD+ [mitochondria] + ubiquinol [mitochondria] + 4 H+ [inner mitochondria]
   Genes: NDUFAB1 and NDUFS1 and NDUFB4 and NDUFB2 and NDUFB7 and NDUFC1 and NDUFS8 and NDUFS7 and NDUFB3 and NDUFA8 and NDUFA1 and NDUFA5 and NDUFA10 and NDUFA2 and NDUFB5 and NDUFA9 and NDUFB10 and NDUFS6 and NDUFB11 and NDUFB9 and NDUFC2 and NDUFS2 and NDUFV3 and NDUFS4 and NDUFB6 and NDUFB8 and NDUFV1 and NDUFS5 and NDUFA3 and NDUFA11 and NDUFV2 and NDUFB1 and NDUFA12 and NDUFA6 and NDUFA13 and COXFA4 and MT-ND6 and MT-ND2 and MT-ND5 and MT-ND3 and MT-ND4 and MT-ND1 and MT-ND4L and NDUFS3 and NDUFA7
   Evidence: PMID 27626371, 12611891

8. ferrocytochrome-c:oxygen oxidoreductase (MAR06914), EC 1.9.3.1
   4 ferrocytochrome C [mitochondria] + 8 H+ [mitochondria] + O2 [mitochondria] -> 4 ferricytochrome C [mitochondria] + 2 H2O [mitochondria] + 4 H+ [inner mitochondria]
   Genes: MT-CO1 and MT-CO2 and MT-CO3 and (COX4I1 or COX4I2) and COX5A and COX5B and (COX6A1 or COX6A2) and (COX6B1 or COX6B2) and COX6C and (COX7A1 or COX7A2) and COX7B and COX7B2 and COX7C and COX8A and COXFA4
   Evidence: PMID 3030416

9. MAR06918, EC 1.10.2.2
   2 ferricytochrome C [mitochondria] + 2 H+ [mitochondria] + ubiquinol [mitochondria] -> 2 ferrocytochrome C [mitochondria] + ubiquinone [mitochondria] + 4 H+ [inner mitochondria]
   Genes: UQCRC1 and UQCR11 and UQCRC2 and UQCRB and UQCRQ and UQCRFS1 and UQCRH and CYC1 and UQCR10 and MT-CYB
   Evidence: PMID 459885

10. CYOOm3i (MAR13081)
   4 ferrocytochrome C [mitochondria] + 7.92 H+ [mitochondria] + O2 [mitochondria] -> 4 ferricytochrome C [mitochondria] + 1.96 H2O [mitochondria] + 0.02 O2- [mitochondria] + 4 H+ [inner mitochondria]
   Genes: MT-CO1 and MT-CO2 and MT-CO3 and (COX4I1 or COX4I2) and COX5A and COX5B and (COX6A1 or COX6A2) and (COX6B1 or COX6B2) and COX6C and (COX7A1 or COX7A2) and COX7B and COX7B2 and COX7C and COX8A and COXFA4
   Note: This is ROS version of Complex IV, and blocked by default Closed in the default model.